Pathway: Peptidoglycan biosynthesis - Burkholderia multivorans DDS 15A-1
KEGG pathway bmk00550
Organism: Burkholderia multivorans DDS 15A-1 (Prokaryotes > Bacteria > Betaproteobacteria > Burkholderia)
Derived from the reference map by orthology, which does not show that the pathway is active here.
Class: Metabolism > Glycan biosynthesis and metabolism

Reactions:
  UDP-N-acetyl-alpha-D-glucosamine => UDP-N-acetyl-3-(1-carboxyvinyl)-D-glucosamine. Phosphoenolpyruvate + UDP-N-acetyl-alpha-D-glucosamine <=> UDP-N-acetyl-3-(1-carboxyvinyl)-D-glucosamine + Orthophosphate (R00660, EC 2.5.1.7). Catalysed by UDP-N-acetylglucosamine 1-carboxyvinyltransferase: murA (DM80_1254), DM80_3403.
  UDP-N-acetyl-3-(1-carboxyvinyl)-D-glucosamine => UDP-N-acetylmuramate. UDP-N-acetylmuramate + NAD+ <=> UDP-N-acetyl-3-(1-carboxyvinyl)-D-glucosamine + NADH + H+ (R03191, EC 1.3.1.98). Catalysed by UDP-N-acetylmuramate dehydrogenase: murB (DM80_2410).
  UDP-N-acetylmuramate => UDP-N-acetylmuramoyl-L-alanine. ATP + UDP-N-acetylmuramate + L-Alanine <=> ADP + Orthophosphate + UDP-N-acetylmuramoyl-L-alanine (R03193, EC 6.3.2.8). Catalysed by UDP-N-acetylmuramate--alanine ligase: murC (DM80_1107).
  UDP-N-acetylmuramoyl-L-alanine => UDP-N-acetylmuramoyl-L-alanyl-D-glutamate. ATP + UDP-N-acetylmuramoyl-L-alanine + D-Glutamate <=> ADP + Orthophosphate + UDP-N-acetylmuramoyl-L-alanyl-D-glutamate (R02783, EC 6.3.2.9). Catalysed by UDP-N-acetylmuramoylalanine--D-glutamate ligase: murD (DM80_1110).
  UDP-N-acetylmuramoyl-L-alanyl-gamma-D-glutamyl-L-lysine + D-Alanyl-D-alanine => UDPMurNAc(oyl-L-Ala-D-gamma-Glu-L-Lys-D-Ala-D-Ala). ATP + UDP-N-acetylmuramoyl-L-alanyl-gamma-D-glutamyl-L-lysine + D-Alanyl-D-alanine <=> ADP + Orthophosphate + UDPMurNAc(oyl-L-Ala-D-gamma-Glu-L-Lys-D-Ala-D-Ala) (R04573, EC 6.3.2.10). Catalysed by UDP-N-acetylmuramoyl-tripeptide--D-alanyl-D-alanine ligase: murF (DM80_1112).
  UDPMurNAc(oyl-L-Ala-D-gamma-Glu-L-Lys-D-Ala-D-Ala) + di-trans,poly-cis-Undecaprenyl phosphate => MurAc(oyl-L-Ala-D-gamma-Glu-L-Lys-D-Ala-D-Ala)-diphospho-undecaprenol. UDPMurNAc(oyl-L-Ala-D-gamma-Glu-L-Lys-D-Ala-D-Ala) + di-trans,poly-cis-Undecaprenyl phosphate <=> UMP + MurAc(oyl-L-Ala-D-gamma-Glu-L-Lys-D-Ala-D-Ala)-diphospho-undecaprenol (R05629, EC 2.7.8.13). Catalysed by phospho-N-acetylmuramoyl-pentapeptide-transferase: mraY (DM80_1111).
  MurAc(oyl-L-Ala-D-gamma-Glu-L-Lys-D-Ala-D-Ala)-diphospho-undecaprenol => Undecaprenyl-diphospho-N-acetylmuramoyl-(N-acetylglucosamine)-L-alanyl-gamma-D-glutamyl-L-lysyl-D-alanyl-D-alanine. MurAc(oyl-L-Ala-D-gamma-Glu-L-Lys-D-Ala-D-Ala)-diphospho-undecaprenol + UDP-N-acetyl-alpha-D-glucosamine <=> Undecaprenyl-diphospho-N-acetylmuramoyl-(N-acetylglucosamine)-L-alanyl-gamma-D-glutamyl-L-lysyl-D-alanyl-D-alanine + UDP (R05662, EC 2.4.1.227). Catalysed by UDP-N-acetylglucosamine--N-acetylmuramyl-(pentapeptide) pyrophosphoryl-undecaprenol N-acetylglucosamine transferase: murG (DM80_1108).
  UDP-N-acetylmuramoyl-L-alanyl-D-glutamate => UDP-N-acetylmuramoyl-L-alanyl-gamma-D-glutamyl-meso-2,6-diaminopimelate. ATP + UDP-N-acetylmuramoyl-L-alanyl-D-glutamate + meso-2,6-Diaminoheptanedioate <=> ADP + Orthophosphate + UDP-N-acetylmuramoyl-L-alanyl-gamma-D-glutamyl-meso-2,6-diaminopimelate (R02788, EC 6.3.2.13). Catalysed by UDP-N-acetylmuramoyl-L-alanyl-D-glutamate--2,6-diaminopimelate ligase: murE (DM80_1113).
  UDP-N-acetylmuramoyl-L-alanyl-gamma-D-glutamyl-meso-2,6-diaminopimelate + D-Alanyl-D-alanine => UDP-N-acetylmuramoyl-L-alanyl-D-glutamyl-6-carboxy-L-lysyl-D-alanyl-D-alanine. ATP + UDP-N-acetylmuramoyl-L-alanyl-gamma-D-glutamyl-meso-2,6-diaminopimelate + D-Alanyl-D-alanine <=> ADP + Orthophosphate + UDP-N-acetylmuramoyl-L-alanyl-D-glutamyl-6-carboxy-L-lysyl-D-alanyl-D-alanine (R04617, EC 6.3.2.10). Catalysed by UDP-N-acetylmuramoyl-tripeptide--D-alanyl-D-alanine ligase: murF.
  UDP-N-acetylmuramoyl-L-alanyl-D-glutamyl-6-carboxy-L-lysyl-D-alanyl-D-alanine + di-trans,poly-cis-Undecaprenyl phosphate => Undecaprenyl-diphospho-N-acetylmuramoyl-L-alanyl-D-glutamyl-meso-2,6-diaminopimeloyl-D-alanyl-D-alanine. UDP-N-acetylmuramoyl-L-alanyl-D-glutamyl-6-carboxy-L-lysyl-D-alanyl-D-alanine + di-trans,poly-cis-Undecaprenyl phosphate <=> UMP + Undecaprenyl-diphospho-N-acetylmuramoyl-L-alanyl-D-glutamyl-meso-2,6-diaminopimeloyl-D-alanyl-D-alanine (R05630, EC 2.7.8.13). Catalysed by phospho-N-acetylmuramoyl-pentapeptide-transferase: mraY.
  Undecaprenyl-diphospho-N-acetylmuramoyl-L-alanyl-D-glutamyl-meso-2,6-diaminopimeloyl-D-alanyl-D-alanine => Undecaprenyl-diphospho-N-acetylmuramoyl-(N-acetylglucosamine)-L-alanyl-D-glutamyl-meso-2,6-diaminopimeloyl-D-alanyl-D-alanine. Undecaprenyl-diphospho-N-acetylmuramoyl-L-alanyl-D-glutamyl-meso-2,6-diaminopimeloyl-D-alanyl-D-alanine + UDP-N-acetyl-alpha-D-glucosamine <=> Undecaprenyl-diphospho-N-acetylmuramoyl-(N-acetylglucosamine)-L-alanyl-D-glutamyl-meso-2,6-diaminopimeloyl-D-alanyl-D-alanine + UDP (R05032, EC 2.4.1.227). Catalysed by UDP-N-acetylglucosamine--N-acetylmuramyl-(pentapeptide) pyrophosphoryl-undecaprenol N-acetylglucosamine transferase: murG.
  UDP-N-acetyl-3-(1-carboxyvinyl)-D-glucosamine => UDP-N-acetylmuramate. UDP-N-acetylmuramate + NADP+ <=> UDP-N-acetyl-3-(1-carboxyvinyl)-D-glucosamine + NADPH + H+ (R03192, EC 1.3.1.98). Catalysed by UDP-N-acetylmuramate dehydrogenase: murB.
  D-Alanine <=> D-Alanyl-D-alanine. ATP + 2 D-Alanine <=> ADP + Orthophosphate + D-Alanyl-D-alanine (R01150, EC 6.3.2.4). Catalysed by D-alanine-D-alanine ligase: DM80_1106.
  trans,trans-Farnesyl diphosphate => di-trans,poly-cis-Undecaprenyl diphosphate. trans,trans-Farnesyl diphosphate + 8 Isopentenyl diphosphate <=> di-trans,poly-cis-Undecaprenyl diphosphate + 8 Diphosphate (R06447, EC 2.5.1.31). Catalysed by undecaprenyl diphosphate synthase: uppS (DM80_2960).
  di-trans,poly-cis-Undecaprenyl diphosphate => di-trans,poly-cis-Undecaprenyl phosphate. di-trans,poly-cis-Undecaprenyl diphosphate + H2O <=> di-trans,poly-cis-Undecaprenyl phosphate + Orthophosphate (R05627, EC 3.6.1.27). Catalysed by undecaprenyl-diphosphatase: DM80_325, uppP (DM80_760); undecaprenyl-diphosphatase: DM80_6110, DM80_4522.

Other genes on the map:
  mtgA (DM80_1056): monofunctional biosynthetic peptidoglycan transglycosylase [K03814; EC 2.4.99.28]
  DM80_3433: penicillin binding transpeptidase domain protein [K05366; EC 2.4.99.28, 3.4.16.4]
  DM80_1290: penicillin-binding , 1A family protein [K05366; EC 2.4.99.28, 3.4.16.4]
  DM80_3020: penicillin-binding , 1A family protein [K05366; EC 2.4.99.28, 3.4.16.4]
  DM80_4713: penicillin-binding , 1A family protein [K05366; EC 2.4.99.28, 3.4.16.4]
  DM80_4843: penicillin binding transpeptidase domain protein [K05366; EC 2.4.99.28, 3.4.16.4]
  pbpC (DM80_5400): penicillin-binding protein 1C [K05367; EC 2.4.99.28]
  mrdA (DM80_1797): penicillin-binding protein 2 [K05515; EC 3.4.16.4]
  DM80_1114: penicillin binding transpeptidase domain protein [K03587; EC 3.4.16.4]
  DM80_5944: penicillin binding transpeptidase domain protein [K03587; EC 3.4.16.4]
  DM80_3542: penicillin binding transpeptidase domain protein [K03587; EC 3.4.16.4]
  DM80_2025: D-alanyl-D-alanine carboxypeptidase family protein [K07258; EC 3.4.16.4]
  dacB (DM80_2347): D-alanyl-D-alanine carboxypeptidase/D-alanyl-D-alanine-endopeptidase [K07259; EC 3.4.16.4, 3.4.21.-]
